One subsystem of AGORA2 Acinetobacter baumannii WC A 92, a genome-scale metabolic model of Acinetobacter baumannii WC A 92, version 2.01: 4 reactions and 2 genes.

reaction | equation | compartment | EC | gene rule | PMID
salicylate,NADH:oxygen oxidoreductase | 4-Hydroxymethylsalicylate + 2 H+ + NADH + O2 -> 4-Hydroxymethylcatechol + CO2 + H2O + NAD+ | cytosol | 1.14.13.1 | ACINWCA92_RS18345 | -
salicylate,NADH:oxygen oxidoreductase | 2 H+ + m-Cresotic acid + NADH + O2 -> 4-Methylcatechol + CO2 + H2O + NAD+ | cytosol | 1.14.13.1 | ACINWCA92_RS18345 | -
Acetyl-CoA:acetoacetyl-CoA transferase, alpha subunit (EC 2.8.3.8) | Naphthyl-2-methyl-succinic acid + Succinyl-CoA <-> Naphthyl-2-methyl-succinyl-CoA + Succinate | cytosol | 2.8.3.- | ACINWCA92_RS06465 and unknown gene | -
salicylate,NADH:oxygen oxidoreductase | 3-Methylsalicylate + 2 H+ + NADH + O2 -> 3-Methylcatechol + CO2 + H2O + NAD+ | cytosol | 1.14.13.1 | ACINWCA92_RS18345 | -

Genes: ACINWCA92_RS18345, ACINWCA92_RS06465

Subsystem: Naphthalene degradation